# Cardiolipin Biosynthesis CL(i-12:0/a-17:0/i-21:0/i-13:0)[rac] (SMP0546900)

Organism: Bos taurus
Category: Metabolite Pathway / Metabolic
Propagated by homology from SMP0367825

## Description
Cardiolipin (CL) is an important component of the inner mitochondrial membrane where it constitutes about 20% of the total lipid composition. It is essential for the optimal function of numerous enzymes that are involved in mitochondrial energy metabolism (Wikipedia). Cardiolipin biosynthesis occurs mainly in the mitochondria, but there also exists an alternative synthesis route for CDP-diacylglycerol that takes place in the endoplasmic reticulum. This second route may supplement this pathway. All membrane-localized enzymes are coloured dark green in the image. First, dihydroxyacetone phosphate (or glycerone phosphate) from glycolysis is used by the cytosolic enzyme glycerol-3-phosphate dehydrogenase [NAD(+)] to synthesize sn-glycerol 3-phosphate. Second, the mitochondrial outer membrane enzyme glycerol-3-phosphate acyltransferase esterifies an acyl-group to the sn-1 position of sn-glycerol 3-phosphate to form 1-acyl-sn-glycerol 3-phosphate (lysophosphatidic acid or LPA). Third, the enzyme 1-acyl-sn-glycerol-3-phosphate acyltransferase converts LPA into phosphatidic acid (PA or 1,2-diacyl-sn-glycerol 3-phosphate) by esterifying an acyl-group to the sn-2 position of the glycerol backbone. PA is then transferred to the inner mitochondrial membrane to continue cardiolipin synthesis. Fourth, magnesium-dependent phosphatidate cytidylyltransferase catalyzes the conversion of PA into CDP-diacylglycerol. Fifth, CDP-diacylglycerol--glycerol-3-phosphate 3-phosphatidyltransferase synthesizes phosphatidylglycerophosphate (PGP). Sixth, phosphatidylglycerophosphatase and protein-tyrosine phosphatase dephosphorylates PGP to form phosphatidylglycerol (PG). Last, cardiolipin synthase catalyzes the synthesis of cardiolipin by transferring a phosphatidyl group from a second CDP-diacylglycerol to PG. It requires a divalent metal cation cofactor.

## Reactions among these elements
1. Dihydroxyacetone phosphate + NADH => Glycerol 3-phosphate + NAD; catalysed by Glycerol-3-phosphate dehydrogenase [NAD(+)], cytoplasmic (GPD1)
2. Isododecanoyl-CoA + Glycerol 3-phosphate => Coenzyme A + LysoPA(i-12:0/0:0); catalysed by Glycerol-3-phosphate acyltransferase
3. LysoPA(i-12:0/0:0) + Anteisoheptadecanoyl-CoA => PA(i-12:0/a-17:0) + Coenzyme A; catalysed by 1-Acyl-sn-glycerol-3-phosphate acyltransferase epsilon
4. Cytidine triphosphate + PA(i-12:0/a-17:0) => Pyrophosphate + CDP-DG(i-12:0/a-17:0); catalysed by Phosphatidate cytidylyltransferase 2
5. CDP-DG(i-12:0/a-17:0) + Glycerol 3-phosphate => PGP(i-12:0/a-17:0) + Cytidine monophosphate; catalysed by CDP-diacylglycerol--glycerol-3-phosphate 3-phosphatidyltransferase, mitochondrial

## Proteins
Glycerol-3-phosphate dehydrogenase [NAD(+)], cytoplasmic (GPD1, Q5EA88); Glycerol-3-phosphate dehydrogenase [NAD(+)], cytoplasmic (GPD1, Q2HJE6); Phosphatidate cytidylyltransferase 2 (CDS2, A0JNC1); CDP-diacylglycerol--glycerol-3-phosphate 3-phosphatidyltransferase, mitochondrial (PGS1, Q2KJ28); Glycerol-3-phosphate acyltransferase; 1-Acyl-sn-glycerol-3-phosphate acyltransferase epsilon; Phosphatidylglycerophosphatase and protein-tyrosine phosphatase 1; Cardiolipin synthase

## Genes in the diagram
GPAM, AGPAT4, PTPMT1, CRLS1

## Metabolites
Anteisoheptadecanoyl-CoA; CDP-DG(i-12:0/a-17:0); CDP-DG(i-21:0/i-13:0); Coenzyme A; Cytidine monophosphate; Cytidine triphosphate; Dihydroxyacetone phosphate; Glycerol 3-phosphate; Hydrogen Ion; Isododecanoyl-CoA; LysoPA(i-12:0/0:0); NAD; NADH; PA(i-12:0/a-17:0); PG(16:0/16:0); PGP(i-12:0/a-17:0); Phosphate; Pyrophosphate; Water

## References
PMID 16305752, PMID 16276094, PMID 19393038